One subsystem of Result_A_niger_iMA871 (ankueken/SCC), a genome-scale metabolic model of an organism or community that the file does not name: 3 reactions and 1 gene.

reaction | equation | compartment | EC | gene rule | PMID
2-hydroxyacylsphingosine 1-beta-galactosyltransferase | Cerebrin 2(comp. A) + UDP-galactose → Galactosylceramide(Comp. A) + UDP | several | - | g45922 | -
Artifical reaction | 0.5 Galactosylceramide(Comp. A) + 0.5 Galactosylceramide(Comp. B) → Galactosylceramide | several | - | - | -
2-hydroxyacylsphingosine 1-beta-galactosyltransferase | Cerebrin 2(comp. B) + UDP-galactose → Galactosylceramide(Comp. B) + UDP | several | - | g45922 | -

Subsystem: Biosynthesis of Galactocerebroside